AGORA2 Bacillus thuringiensis str Al Hakam: ROS detoxification
Organism: Bacillus thuringiensis str Al Hakam
3 reactions and 14 genes.

1. Superoxide Dismutase, EC 1.15.1.1
   2 H+ + 2 superoxide -> Hydrogen peroxide + O2  (cytosol)
   Genes: (BALH_RS21175 or BALH_RS27090) or BALH_RS07590 or BALH_RS24455

2. hydrogen peroxide reductase (thioredoxin), EC 1.11.1.7
   Hydrogen peroxide + Reduced thioredoxin -> 2 H2O + Oxidized thioredoxin  (cytosol)
   Genes: BALH_RS22405 or BALH_RS11480 or BALH_RS24850 or BALH_RS02355 or BALH_RS10800 or BALH_RS04145 or BALH_RS07165

3. Hydrogen-Peroxide:Hydrogen-Peroxide Oxidoreductase Ec:1.11.1.6
   2 Hydrogen peroxide -> 2 H2O + O2  (cytosol)
   Genes: BALH_RS05960 or BALH_RS14975 or BALH_RS04525